Cardiolipin Biosynthesis CL(20:2(11Z,14Z)/14:0/20:5(5Z,8Z,11Z,14Z,17Z)/18:1(9Z)) (SMP0671746)

Organism: Rattus norvegicus
Category: Metabolite Pathway / Metabolic
Propagated by homology from SMP0228976

Description:
Cardiolipin (CL) is an important component of the inner mitochondrial membrane where it constitutes about 20% of the total lipid composition. It is essential for the optimal function of numerous enzymes that are involved in mitochondrial energy metabolism (Wikipedia). Cardiolipin biosynthesis occurs mainly in the mitochondria, but there also exists an alternative synthesis route for CDP-diacylglycerol that takes place in the endoplasmic reticulum. This second route may supplement this pathway. All membrane-localized enzymes are coloured dark green in the image. First, dihydroxyacetone phosphate (or glycerone phosphate) from glycolysis is used by the cytosolic enzyme glycerol-3-phosphate dehydrogenase [NAD(+)] to synthesize sn-glycerol 3-phosphate. Second, the mitochondrial outer membrane enzyme glycerol-3-phosphate acyltransferase esterifies an acyl-group to the sn-1 position of sn-glycerol 3-phosphate to form 1-acyl-sn-glycerol 3-phosphate (lysophosphatidic acid or LPA). Third, the enzyme 1-acyl-sn-glycerol-3-phosphate acyltransferase converts LPA into phosphatidic acid (PA or 1,2-diacyl-sn-glycerol 3-phosphate) by esterifying an acyl-group to the sn-2 position of the glycerol backbone. PA is then transferred to the inner mitochondrial membrane to continue cardiolipin synthesis. Fourth, magnesium-dependent phosphatidate cytidylyltransferase catalyzes the conversion of PA into CDP-diacylglycerol. Fifth, CDP-diacylglycerol--glycerol-3-phosphate 3-phosphatidyltransferase synthesizes phosphatidylglycerophosphate (PGP). Sixth, phosphatidylglycerophosphatase and protein-tyrosine phosphatase dephosphorylates PGP to form phosphatidylglycerol (PG). Last, cardiolipin synthase catalyzes the synthesis of cardiolipin by transferring a phosphatidyl group from a second CDP-diacylglycerol to PG. It requires a divalent metal cation cofactor.

References:
PMID 15057822, PMID 22673903, PMID 15489334, PMID 15632090